One subsystem of blankName (saracardoso/Metabolic_Models), a genome-scale metabolic model of Homo sapiens: 15 reactions and 45 genes.

1. MAR04658, EC 2.1.2.5
   5-formiminotetrahydrofolate + glutamate <=> H+ + N-formimino-L-glutamate + THF  (cytosol)
   Genes: FTCD
   Evidence: PMID 10773664, 13672973, 14697341, 15272307, 7050870, 9677387

2. Formation of homocarnosine, EC 6.3.2.11
   4-aminobutyrate + ATP + histidine => AMP + H+ + homocarnosine + PPi  (cytosol)
   Genes: CARNS1
   Evidence: PMID 448355, 487087

3. Hydrolysis of homocarnosine, EC 3.4.13.18, 3.4.13.20
   H2O + homocarnosine => 4-aminobutyrate + histidine  (cytosol)
   Genes: CNDP2 or CNDP1
   Evidence: PMID 2334521, 4026801

4. MAR04428, EC 4.1.1.22, 4.1.1.28
   H+ + histidine => CO2 + histamine  (cytosol)
   Genes: DDC or HDC
   Evidence: PMID 11513473, 6778871

5. MAR04429, EC 2.1.1.8
   histamine + SAM => H+ + N-methylhistamine + SAH  (cytosol)
   Genes: HNMT

6. MAR04430, EC 1.4.3.4
   H2O + N-methylhistamine + O2 => H+ + H2O2 + methylimidazole-acetaldehyde + NH3  (cytosol)
   Genes: AOC1 or MAOB or AOC3 or AOC2 or MAOA

7. MAR04431, EC 1.2.1.5
   H2O + methylimidazole-acetaldehyde + NAD+ => 2 H+ + methylimidazoleacetic acid + NADH  (cytosol)
   Genes: ALDH3B1 or ALDH3A1 or ALDH3B2 or ALDH1A3

8. MAR08783, EC 1.4.3.6, 1.4.3.21, 1.4.3.22
   H2O + histamine + O2 => H+ + H2O2 + imidazole-4-acetaldehyde + NH3  (cytosol)
   Genes: AOC1 or AOC3 or AOC2

9. MAR08784, EC 1.2.1.3
   H2O + imidazole-4-acetaldehyde + NAD+ => 2 H+ + imidazole-4-acetate + NADH  (cytosol)
   Genes: ALDH3A2 or ALDH2 or ALDH1B1 or ALDH9A1 or ALDH7A1

10. MAR04437, EC 4.3.1.3
   histidine => H+ + NH3 + urocanate  (cytosol)
   Genes: HAL
   Evidence: PMID 9432011

11. MAR04712, EC 4.2.1.49
   H2O + urocanate => 4-imidazolone-5-propanoate  (cytosol)
   Genes: UROC1
   Evidence: PMID 14702039 Closed in the default model.

12. MAR04660, EC 3.5.2.7
   4-imidazolone-5-propanoate + H2O => H+ + N-formimino-L-glutamate  (cytosol)
   Genes: AMDHD1
   Evidence: PMID 13739526, 13914653 Closed in the default model.

13. Formation of Methyl-Histidine, EC 2.1.1.-
   histidine + SAM <=> H+ + SAH + 3-Methylhistidine  (cytosol)
   Evidence: PMID 21962087

14. MAR05338, EC 2.3.1.199
   acetyl-CoA + S-[2-carboxy-1-(1H-imidazol-4-yl)ethyl]-L-cysteine => CoA + H+ + N-acetyl-S-[2-carboxy-1-(1H-imidazol-4-yl)ethyl]-L-cysteine  (cytosol)
   Genes: ELOVL5 or ELOVL1 or ELOVL4 or ELOVL3 or ELOVL7 or ELOVL6 or ELOVL2
   Evidence: PMID 8898873, 11669511 Closed in the default model.

15. MAR05339, EC 3.5.1.-
   H2O + N-acetyl-S-[2-carboxy-1-(1H-imidazol-4-yl)ethyl]-L-cysteine => acetate + S-[2-carboxy-1-(1H-imidazol-4-yl)ethyl]-L-cysteine  (cytosol)
   Genes: SIRT2 or SIRT6 or ACER3 or SIRT1 or SIRT5 or OARD1 or ACY3 or MACROD1 or NAAA or SIRT3 or NTAQ1 or NTAN1 or MACROD2 or SIRT7
   Evidence: PMID 11669511, 8898873 Closed in the default model.

Subsystem: Histidine metabolism